Leucine Degradation and HMG-CoA Metabolism in Brucella melitensis
Subsystem of Brucella_melitensis_16M_SEED_model (yw595/SEED), a genome-scale metabolic model of Brucella melitensis. It holds 8 reactions and 15 genes.

1. (S)-3-Hydroxy-3-methylglutaryl-CoA hydro-lyase, EC 4.2.1.18
   HMG-CoA ⇌ H2O + 3-Methylglutaconyl-CoA  (cytosol)
   Genes: peg.1926 and peg.1927

2. 3-Methylcrotonoyl-CoA:carbon-dioxide ligase (ADP-forming), EC 6.4.1.4
   ATP + H2CO3 + Dimethylacryloyl-CoA ⇌ ADP + Phosphate + H+ + 3-Methylglutaconyl-CoA  (cytosol)
   Genes: peg.1923 and peg.1924

3. L-Leucine:2-oxoglutarate aminotransferase, EC 2.6.1.6
   2-Oxoglutarate + L-Leucine ⇌ L-Glutamate + 4MOP  (cytosol)
   Genes: peg.2672 and peg.2673

4. rxn07432, EC 1.2.4.4
   TPP + H+ + 4MOP → CO2 + 3-Methyl-1-hydroxybutyl-TPP  (cytosol)
   Genes: (peg.2120) or (peg.2275) or (peg.2807 and peg.2808)

5. rxn07433, EC 1.2.4.4
   Lipoamide + 3-Methyl-1-hydroxybutyl-TPP ⇌ TPP + S-(3-Methylbutanoyl)-dihydrolipoamide-E  (cytosol)
   Genes: (peg.2120) or (peg.2275) or (peg.2807 and peg.2808)

6. 3-methylbutanoyl-CoA:enzyme N6-(dihydrolipoyl)lysine, EC 2.3.1.168
   Dihydrolipoamide + Isovaleryl-CoA ⇌ CoA + S-(3-Methylbutanoyl)-dihydrolipoamide-E  (cytosol)
   Genes: (peg.2119) or (peg.2277) or (peg.2806)

7. 3-Methylbutanoyl-CoA:(acceptor) 2,3-oxidoreductase, EC 1.3.99.3
   FAD + Isovaleryl-CoA ⇌ FADH2 + Dimethylacryloyl-CoA  (cytosol)
   Genes: peg.1922

8. (S)-3-Hydroxy-3-methylglutaryl-CoA acetoacetate-lyase, EC 4.1.3.4
   HMG-CoA ⇌ Acetyl-CoA + Acetoacetate  (cytosol)
   Genes: peg.1925

Genes: peg.1926, peg.1927, peg.2672, peg.2673, peg.1922, peg.1923, peg.1924, peg.2120, peg.2275, peg.2807, peg.2808, peg.1925, peg.2119, peg.2277, peg.2806